One subsystem of 2702.465 (emmamglass/bacterialvaginosis_interactions), a genome-scale metabolic model of Gardnerella vaginalis: 33 reactions and 2 genes.
The model file names no subsystems; reactions are grouped by the subsystem or pathway that their identifiers have in BiGG, VMH, KEGG or MetaCyc, so a group may be only a fragment of its pathway.
Identifiers like gva:HMPREF0424_1197 are KEGG genes, often of other species, which seem to stand in for this genome's matching genes.

1. 3-Oxo-Dodecanoyl-[Acyl-Carrier Protein] Reductase, EC 1.1.1.100, 2.3.1.85, 2.3.1.86
   D-3-Hydroxydodecanoyl-[acp] + NADP <=> 3-oxododecanoyl-acp + NADPH  (cytosol)
   Genes: gva:HMPREF0424_1197

2. 3-oxo-dodecanoyl-[acyl-carrier protein] synthase, EC 2.3.1.179, 2.3.1.180, 2.3.1.41
   Decanoyl-ACP + Malonyl-acyl-carrierprotein- <=> CO2 + 3-oxododecanoyl-acp + ACP  (cytosol)
   Genes: gva:HMPREF0424_1197

3. 3-oxoacyl-[acyl-carrier-protein] synthase, EC 2.3.1.179, 2.3.1.180, 2.3.1.41
   Myristoyl-ACP + Malonyl-acyl-carrierprotein- <=> 3-oxohexadecanoyl-acp + ACP + CO2  (cytosol)
   Genes: gva:HMPREF0424_1197

4. (3R)-3-Hydroxypalmitoyl-[acyl-carrier-protein]:NADP+ oxidoreductase, EC 1.1.1.100, 2.3.1.85, 2.3.1.86
   R-3-hydroxypalmitoyl-acyl-carrierprotein- + NADP + 2 H+ <=> NADPH + 3-oxohexadecanoyl-acp  (cytosol)
   Genes: gva:HMPREF0424_1197

5. Acetoacetyl-[Acyl-Carrier Protein] Synthase, EC 2.3.1.179, 2.3.1.180, 2.3.1.41
   Acetyl-ACP + Malonyl-acyl-carrierprotein- <=> Acetoacetyl-ACP + CO2 + ACP  (cytosol)
   Genes: gva:HMPREF0424_1197

6. (3R)-3-Hydroxybutanoyl-[acyl-carrier protein]:NADP+ oxidoreductase, EC 1.1.1.100, 2.3.1.85, 2.3.1.86
   (R)-3-Hydroxybutanoyl-[acyl-carrier protein] + NADP <=> NADPH + Acetoacetyl-ACP  (cytosol)
   Genes: gva:HMPREF0424_1197

7. 3-Oxoacyl-[Acyl-Carrier-Protein] Synthase Homolog, EC 2.3.1.-, 2.3.1.179, 2.3.1.41
   hexadecanoyl-acp + H+ + Malonyl-acyl-carrierprotein- <=> 3-Oxostearoyl-[acp] + CO2 + ACP  (cytosol)
   Genes: gva:HMPREF0424_1197

8. Beta-Ketoacyl-Acp Synthetase, EC 2.3.1.179, 2.3.1.180, 2.3.1.41
   Dodecanoyl-ACP + Malonyl-acyl-carrierprotein- <=> CO2 + 3-oxotetradecanoyl-acp + ACP  (cytosol)
   Genes: gva:HMPREF0424_1197

9. 3-Oxo-Meristoyl-[Acyl-Carrier Protein] Reductase, EC 1.1.1.100, 2.3.1.85, 2.3.1.86
   HMA + NADP <=> 3-oxotetradecanoyl-acp + NADPH  (cytosol)
   Genes: gva:HMPREF0424_1197

10. FabD, EC 2.3.1.39, 2.3.1.85, 2.3.1.86
   Malonyl-CoA + H+ + ACP <=> CoA + Malonyl-acyl-carrierprotein-  (cytosol)
   Genes: gva:HMPREF0424_1197

11. 3-oxo-decanoyl-[acyl-carrier protein] synthase, EC 2.3.1.179, 2.3.1.180, 2.3.1.41
   Octanoyl-ACP + Malonyl-acyl-carrierprotein- <=> 3-oxodecanoyl-acp + CO2 + ACP  (cytosol)
   Genes: gva:HMPREF0424_1197

12. (3R)-3-Hydroxydecanoyl-[acyl-carrier-protein]:NADP+ oxidoreductase, EC 1.1.1.100, 2.3.1.85, 2.3.1.86
   (R)-3-Hydroxydecanoyl-[acyl-carrier protein] + NADP <=> NADPH + H+ + 3-oxodecanoyl-acp  (cytosol)
   Genes: gva:HMPREF0424_1197

13. 3-oxoacyl-[acyl-carrier-protein] synthase III, beta-ketoacyl-ACP synthase III / 3-ketoacyl-acyl carrier protein synthase III (KAS III), EC 2.3.1.179, 2.3.1.180, 2.3.1.38
   Acetyl-CoA + ACP <=> CoA + Acetyl-ACP  (cytosol)
   Genes: gva:HMPREF0424_1197

14. 3-oxo-hexanoyl-[acyl-carrier protein] synthase, EC 2.3.1.179, 2.3.1.180, 2.3.1.41
   Butyryl-ACP + Malonyl-acyl-carrierprotein- <=> 3-Oxohexanoyl-[acp] + CO2 + ACP  (cytosol)
   Genes: gva:HMPREF0424_1197

15. 3-Hydroxyhexanoyl-[Acyl-Carrier Protein] Reductase, EC 1.1.1.100, 2.3.1.85, 2.3.1.86
   NADP + D-3-Hydroxyhexanoyl-[acp] <=> NADPH + 3-Oxohexanoyl-[acp]  (cytosol)
   Genes: gva:HMPREF0424_1197

16. 3-oxo-octanoyl-[acyl-carrier protein] synthase, EC 2.3.1.179, 2.3.1.180, 2.3.1.41
   H+ + Hexanoyl-ACP + Malonyl-acyl-carrierprotein- <=> CO2 + 3-oxooctanoyl-acp + ACP  (cytosol)
   Genes: gva:HMPREF0424_1197

17. (3R)-3-Hydroxyoctanoyl-[acyl-carrier-protein]:NADP+ oxidoreductase, EC 1.1.1.100, 2.3.1.85, 2.3.1.86
   (R)-3-Hydroxyoctanoyl-[acyl-carrier protein] + NADP <=> 3-oxooctanoyl-acp + NADPH + H+  (cytosol)
   Genes: gva:HMPREF0424_1197

18. Oleoyl-[acyl-carrier-protein] hydrolase, EC 2.3.1.85, 3.1.2.14
   H2O + hexadecanoyl-acp <=> Palmitate + ACP  (cytosol)

19. Trans Dodec-2-Enoyl-[Acp] Reductase, EC 1.3.1.9, 2.3.1.86
   Dodecanoyl-ACP + NAD <=> (2E)-Dodecenoyl-[acp] + NADH + 2 H+  (cytosol)
   Genes: gva:HMPREF0424_1197

20. Fatty-Acid Synthase, EC 2.3.1.85, 2.3.1.86, 4.2.1.58
   D-3-Hydroxydodecanoyl-[acp] <=> H2O + (2E)-Dodecenoyl-[acp]  (cytosol)
   Genes: gva:HMPREF0424_1197

21. 2enoyl-acp reductase (c10:0), EC 1.3.1.9, 2.3.1.86
   Decanoyl-ACP + NAD <=> (2E)-Decenoyl-[acp] + NADH + 2 H+  (cytosol)
   Genes: gva:HMPREF0424_1197

22. Fatty-Acid Synthase, EC 2.3.1.85, 2.3.1.86, 4.2.1.58
   (R)-3-Hydroxydecanoyl-[acyl-carrier protein] <=> H2O + H+ + (2E)-Decenoyl-[acp]  (cytosol)
   Genes: gva:HMPREF0424_1197

23. Fatty-Acid Synthase, EC 2.3.1.85, 2.3.1.86, 4.2.1.58
   (R)-3-Hydroxyoctanoyl-[acyl-carrier protein] <=> (2E)-Octenoyl-[acp] + H2O  (cytosol)
   Genes: gva:HMPREF0424_1197

24. Trans Oct-2-Enoyl-[Acp] Reductase, EC 1.3.1.9, 2.3.1.86
   Octanoyl-ACP + NAD <=> NADH + H+ + (2E)-Octenoyl-[acp]  (cytosol)
   Genes: gva:HMPREF0424_1197

25. Fatty-Acid Synthase, EC 2.3.1.85, 2.3.1.86, 4.2.1.59
   HMA <=> (2E)-Tetradecenoyl-[acp] + H2O  (cytosol)
   Genes: gva:HMPREF0424_1197

26. C-acyltransferase(decarboxylating, oxoacyl- and enoyl-reducing), EC 1.3.1.9, 2.3.1.86
   NAD + Myristoyl-ACP <=> NADH + 2 H+ + (2E)-Tetradecenoyl-[acp]  (cytosol)
   Genes: gva:HMPREF0424_1197

27. 2enoyl-acp reductase (c16:0), EC 1.3.1.9, 2.3.1.86
   NAD + hexadecanoyl-acp <=> (2E)-Hexadecenoyl-[acp] + NADH + H+  (cytosol)
   Genes: gva:HMPREF0424_1197

28. Fatty-Acid Synthase, EC 2.3.1.85, 2.3.1.86, 4.2.1.61
   2 H+ + R-3-hydroxypalmitoyl-acyl-carrierprotein- <=> H2O + (2E)-Hexadecenoyl-[acp]  (cytosol)
   Genes: gva:HMPREF0424_1197

29. Trans Hex-2-Enoyl-[Acp]-Reductase, EC 1.3.1.9, 2.3.1.86
   Hexanoyl-ACP + NAD <=> (2E)-Hexenoyl-[acp] + NADH + H+  (cytosol)
   Genes: gva:HMPREF0424_1197

30. Fatty-Acid Synthase, EC 2.3.1.85, 2.3.1.86, 4.2.1.58
   D-3-Hydroxyhexanoyl-[acp] <=> H2O + (2E)-Hexenoyl-[acp]  (cytosol)
   Genes: gva:HMPREF0424_1197

31. 2enoyl-acp reductase (c4:0), EC 1.3.1.9, 2.3.1.86
   Butyryl-ACP + NAD <=> But-2-enoyl-[acyl-carrier protein] + NADH + 2 H+  (cytosol)
   Genes: gva:HMPREF0424_1197

32. Crotonoyl-[Acyl-Carrier-Protein] Hydratase, EC 4.2.1.58
   (R)-3-Hydroxybutanoyl-[acyl-carrier protein] <=> H2O + But-2-enoyl-[acyl-carrier protein]  (cytosol)
   Genes: gva:HMPREF0424_1197

33. ACCOACr, EC 6.4.1.2
   ATP + Acetyl-CoA + H2CO3 => ADP + Phosphate + H+ + Malonyl-CoA  (cytosol)
   Genes: gva:HMPREF0424_1199

Genes: gva:HMPREF0424_1197, gva:HMPREF0424_1199

Subsystem: Fatty acid biosynthesis